Carbon metabolism - Sphingorhabdus sp. SMR4y
KEGG pathway sfla01200
Organism: Sphingorhabdus sp. SMR4y (Prokaryotes > Bacteria > Alphaproteobacteria > Sphingorhabdus)
The steps and any description are KEGG's general ones. This genome's genes are matched to them by orthology.
Class: Pathway map

Carbon metabolism is the most basic aspect of life. This map presents an overall view of central carbon metabolism, where the number of carbons is shown for each compound denoted by a circle, excluding a cofactor (CoA, CoM, THF, or THMPT) that is replaced by an asterisk. The map contains carbon utilization pathways of glycolysis (map00010), pentose phosphate pathway (map00030), and citrate cycle (map00020), and six known carbon fixation pathways (map00710 and map00720) as well as some pathways of methane metabolism (map00680). The six carbon fixation pathways are: (1) reductive pentose phosphate cycle (Calvin cycle) in plants and cyanobacteria that perform oxygenic photosynthesis, (2) reductive citrate cycle in photosynthetic green sulfur bacteria and some chemolithoautotrophs, (3) 3-hydroxypropionate bi-cycle in photosynthetic green nonsulfur bacteria, two variants of 4-hydroxybutyrate pathways in Crenarchaeota called (4) hydroxypropionate-hydroxybutyrate cycle and (5) dicarboxylate-hydroxybutyrate cycle, and (6) reductive acetyl-CoA pathway in methanogenic bacteria.

## Citrate cycle (TCA cycle, Krebs cycle) (module M00009, complete in this genome)
1. Acetyl-CoA + Oxaloacetate <=> Citrate. Citrate + CoA <=> Acetyl-CoA + H2O + Oxaloacetate (R00351, EC 2.3.3.1). Catalysed by citrate synthase: gltA (SPHFLASMR4Y_01097).
2. Citrate => Isocitrate. Citrate <=> cis-Aconitate + H2O (R01325, EC 4.2.1.3). Catalysed by aconitate hydratase A / 2-methylisocitrate dehydratase: acn (SPHFLASMR4Y_01498). Then: Isocitrate <=> cis-Aconitate + H2O (R01900, EC 4.2.1.3). Catalysed by aconitate hydratase A / 2-methylisocitrate dehydratase: acn. Alternatively: Citrate <=> Isocitrate (R01324, EC 4.2.1.3). Catalysed by aconitate hydratase A / 2-methylisocitrate dehydratase: acn.
3. Isocitrate => 2-Oxoglutarate. Isocitrate + NADP+ <=> Oxalosuccinate + NADPH + H+ (R01899, EC 1.1.1.42). Catalysed by isocitrate dehydrogenase: icd (SPHFLASMR4Y_01305). Then: Oxalosuccinate <=> 2-Oxoglutarate + CO2 (R00268, EC 1.1.1.42). Catalysed by isocitrate dehydrogenase: icd. Alternatively: Isocitrate + NADP+ <=> 2-Oxoglutarate + CO2 + NADPH + H+ (R00267, EC 1.1.1.42). Catalysed by isocitrate dehydrogenase: icd.
4. 2-Oxoglutarate + Enzyme N6-(lipoyl)lysine => [Dihydrolipoyllysine-residue succinyltransferase] S-succinyldihydrolipoyllysine. 2-Oxoglutarate + Thiamin diphosphate <=> 3-Carboxy-1-hydroxypropyl-ThPP + CO2 (R00621, EC 1.2.4.2). Catalysed by 2-oxoglutarate dehydrogenase E1 component: sucA (SPHFLASMR4Y_02191). Then: 3-Carboxy-1-hydroxypropyl-ThPP + Enzyme N6-(lipoyl)lysine <=> [Dihydrolipoyllysine-residue succinyltransferase] S-succinyldihydrolipoyllysine + Thiamin diphosphate (R03316, EC 1.2.4.2). Catalysed by 2-oxoglutarate dehydrogenase E1 component: sucA. Alternatively: 2-Oxoglutarate + Enzyme N6-(lipoyl)lysine <=> [Dihydrolipoyllysine-residue succinyltransferase] S-succinyldihydrolipoyllysine + CO2 (R01700, EC 1.2.4.2). Catalysed by 2-oxoglutarate dehydrogenase E1 component: sucA.
5. [Dihydrolipoyllysine-residue succinyltransferase] S-succinyldihydrolipoyllysine => Succinyl-CoA + Enzyme N6-(dihydrolipoyl)lysine. Succinyl-CoA + Enzyme N6-(dihydrolipoyl)lysine <=> CoA + [Dihydrolipoyllysine-residue succinyltransferase] S-succinyldihydrolipoyllysine (R02570, EC 2.3.1.61). Catalysed by 2-oxoglutarate dehydrogenase E2 component (dihydrolipoamide succinyltransferase): sucB (SPHFLASMR4Y_02190).
6. Enzyme N6-(dihydrolipoyl)lysine => Enzyme N6-(lipoyl)lysine. Enzyme N6-(dihydrolipoyl)lysine + NAD+ <=> Enzyme N6-(lipoyl)lysine + NADH + H+ (R07618, EC 1.8.1.4). Catalysed by dihydrolipoyl dehydrogenase: lpd (SPHFLASMR4Y_00804), gltD (SPHFLASMR4Y_00949), pdhD (SPHFLASMR4Y_02101), gltD (SPHFLASMR4Y_02189).
Alternative to steps 4-5: 2-Oxoglutarate <=> Succinyl-CoA. 2 Reduced ferredoxin + Succinyl-CoA + CO2 + 2 H+ <=> 2 Oxidized ferredoxin + 2-Oxoglutarate + CoA (R01197, EC 1.2.7.11, 1.2.7.3). Catalysed by 2-oxoglutarate/2-oxoacid ferredoxin oxidoreductase subunit alpha: korA (SPHFLASMR4Y_01238); 2-oxoglutarate/2-oxoacid ferredoxin oxidoreductase subunit beta: korB (SPHFLASMR4Y_01237).
7. Succinyl-CoA <=> Succinate. ATP + Succinate + CoA <=> ADP + Orthophosphate + Succinyl-CoA (R00405, EC 6.2.1.5). Catalysed by succinyl-CoA synthetase alpha subunit: sucD (SPHFLASMR4Y_02192); succinyl-CoA synthetase beta subunit: sucC (SPHFLASMR4Y_02473).
8. Succinate <=> Fumarate. Quinone + Succinate <=> Hydroquinone + Fumarate (R02164, EC 1.3.5.1). Catalysed by succinate dehydrogenase flavoprotein subunit: sdhA (SPHFLASMR4Y_00612); succinate dehydrogenase iron-sulfur subunit: sdhB (SPHFLASMR4Y_02198); succinate dehydrogenase cytochrome b subunit: SPHFLASMR4Y_00610; succinate dehydrogenase membrane anchor subunit: SPHFLASMR4Y_00611.
9. Fumarate <=> (S)-Malate. (S)-Malate <=> Fumarate + H2O (R01082, EC 4.2.1.2). Catalysed by fumarate hydratase, class I: fumB (SPHFLASMR4Y_03396); fumarate hydratase, class II: fumC (SPHFLASMR4Y_03084).
10. (S)-Malate <=> Oxaloacetate. (S)-Malate + NAD+ <=> Oxaloacetate + NADH + H+ (R00342, EC 1.1.1.37). Catalysed by malate dehydrogenase: mdh (SPHFLASMR4Y_02193).

## Glycolysis, core module involving three-carbon compounds (module M00002, complete in this genome)
1. Glycerone phosphate <=> D-Glyceraldehyde 3-phosphate. D-Glyceraldehyde 3-phosphate <=> Glycerone phosphate (R01015, EC 5.3.1.1). Catalysed by triosephosphate isomerase (TIM): tpiA (SPHFLASMR4Y_01079).
2. D-Glyceraldehyde 3-phosphate <=> 3-Phospho-D-glyceroyl phosphate. D-Glyceraldehyde 3-phosphate + Orthophosphate + NAD+ <=> 3-Phospho-D-glyceroyl phosphate + NADH + H+ (R01061, EC 1.2.1.12). Catalysed by glyceraldehyde 3-phosphate dehydrogenase (phosphorylating): gapA (SPHFLASMR4Y_01132).
3. 3-Phospho-D-glyceroyl phosphate <=> 3-Phospho-D-glycerate. ATP + 3-Phospho-D-glycerate <=> ADP + 3-Phospho-D-glyceroyl phosphate (R01512, EC 2.7.2.3). Catalysed by phosphoglycerate kinase: pgk (SPHFLASMR4Y_01131).
4. 3-Phospho-D-glycerate <=> 2-Phospho-D-glycerate. 2-Phospho-D-glycerate <=> 3-Phospho-D-glycerate (R01518, EC 5.4.2.11). Catalysed by 2,3-bisphosphoglycerate-dependent phosphoglycerate mutase: gpmA (SPHFLASMR4Y_01530).
5. 2-Phospho-D-glycerate <=> Phosphoenolpyruvate. 2-Phospho-D-glycerate <=> Phosphoenolpyruvate + H2O (R00658, EC 4.2.1.11). Catalysed by enolase 1/2/3: eno (SPHFLASMR4Y_01025).
6. Phosphoenolpyruvate => Pyruvate. ATP + Pyruvate <=> ADP + Phosphoenolpyruvate (R00200, EC 2.7.1.40). Catalysed by pyruvate kinase: ttuE (SPHFLASMR4Y_02219).

## Pentose phosphate pathway, non-oxidative phase, fructose-6P => ribose-5P (module M00007, complete in this genome)
1. D-Fructose 6-phosphate + D-Glyceraldehyde 3-phosphate <=> D-Erythrose 4-phosphate + D-Xylulose 5-phosphate (R01067, EC 2.2.1.1). Catalysed by transketolase: tktA (SPHFLASMR4Y_01133).
2. D-Erythrose 4-phosphate + D-Fructose 6-phosphate <=> Sedoheptulose 7-phosphate + D-Glyceraldehyde 3-phosphate. Sedoheptulose 7-phosphate + D-Glyceraldehyde 3-phosphate <=> D-Erythrose 4-phosphate + D-Fructose 6-phosphate (R08575, EC 2.2.1.2). Catalysed by transaldolase: tal (SPHFLASMR4Y_00143).
3. Sedoheptulose 7-phosphate + D-Glyceraldehyde 3-phosphate <=> D-Ribose 5-phosphate + D-Xylulose 5-phosphate (R01641, EC 2.2.1.1). Catalysed by transketolase: tktA.
4. D-Xylulose 5-phosphate <=> D-Ribulose 5-phosphate. D-Ribulose 5-phosphate <=> D-Xylulose 5-phosphate (R01529, EC 5.1.3.1). Catalysed by ribulose-phosphate 3-epimerase: rpe (SPHFLASMR4Y_01543).
5. D-Ribulose 5-phosphate <=> D-Ribose 5-phosphate. D-Ribose 5-phosphate <=> D-Ribulose 5-phosphate (R01056, EC 5.3.1.6). Catalysed by ribose 5-phosphate isomerase B: ywlF (SPHFLASMR4Y_01265).

## Glyoxylate cycle (module M00012, complete in this genome)
1. Acetyl-CoA + Oxaloacetate <=> Citrate. Reaction R00351 (gltA), as in step 1 of module M00009.
2. Citrate => cis-Aconitate. Reaction R01325 (acn), as in step 2 of module M00009.
3. cis-Aconitate => Isocitrate. Reaction R01900 (acn), as in step 2 of module M00009.
4. Isocitrate => Glyoxylate. Isocitrate <=> Succinate + Glyoxylate (R00479, EC 4.1.3.1). Catalysed by isocitrate/methylisocitrate lyase: SPHFLASMR4Y_00498.
5. Acetyl-CoA + Glyoxylate <=> (S)-Malate. (S)-Malate + CoA <=> Acetyl-CoA + H2O + Glyoxylate (R00472, EC 2.3.3.9). Catalysed by malate synthase: glcB (SPHFLASMR4Y_01344).
6. (S)-Malate <=> Oxaloacetate. Reaction R00342 (mdh), as in step 10 of module M00009.

## Glycine cleavage system (module M00621, complete in this genome)
1. Glycine + Lipoylprotein <=> [Protein]-S8-aminomethyldihydrolipoyllysine + CO2 (R03425, EC 1.4.4.2). Catalysed by glycine cleavage system P protein (glycine dehydrogenase) subunit 1: gcvPA (SPHFLASMR4Y_00103); glycine cleavage system P protein (glycine dehydrogenase) subunit 2: gcvPB (SPHFLASMR4Y_00104).
2. [Protein]-S8-aminomethyldihydrolipoyllysine + Tetrahydrofolate <=> Dihydrolipoylprotein + 5,10-Methylenetetrahydrofolate + Ammonia (R04125, EC 2.1.2.10). Catalysed by glycine cleavage system T protein (aminomethyltransferase): gcvT (SPHFLASMR4Y_00101).
3. Dihydrolipoylprotein => Lipoylprotein. Dihydrolipoylprotein + NAD+ <=> Lipoylprotein + NADH + H+ (R03815, EC 1.8.1.4). Catalysed by dihydrolipoyl dehydrogenase: lpd, gltD, pdhD.
4. From the substrate of step 2: Glycine + Tetrahydrofolate => Ammonia + 5,10-Methylenetetrahydrofolate. Glycine + Tetrahydrofolate + NAD+ <=> 5,10-Methylenetetrahydrofolate + Ammonia + CO2 + NADH + H+ (R01221, EC 1.4.1.27). Catalysed by glycine cleavage system P protein (glycine dehydrogenase) subunit 1: gcvPA; glycine cleavage system P protein (glycine dehydrogenase) subunit 2: gcvPB; dihydrolipoyl dehydrogenase: lpd, gltD, pdhD; glycine cleavage system T protein (aminomethyltransferase): gcvT; glycine cleavage system H protein: gcvH (SPHFLASMR4Y_00102).

## Serine biosynthesis, glycerate-3P => serine (module M00020, complete in this genome)
1. 3-Phospho-D-glycerate => 3-Phosphonooxypyruvate. 3-Phospho-D-glycerate + NAD+ <=> 3-Phosphonooxypyruvate + NADH + H+ (R01513, EC 1.1.1.95). Catalysed by D-3-phosphoglycerate dehydrogenase / 2-oxoglutarate reductase: serA (SPHFLASMR4Y_02063).
2. 3-Phosphonooxypyruvate => O-Phospho-L-serine. O-Phospho-L-serine + 2-Oxoglutarate <=> 3-Phosphonooxypyruvate + L-Glutamate (R04173, EC 2.6.1.52). Catalysed by phosphoserine aminotransferase: serC (SPHFLASMR4Y_02062).
3. O-Phospho-L-serine => L-Serine. O-Phospho-L-serine + H2O <=> L-Serine + Orthophosphate (R00582, EC 3.1.3.3). Catalysed by phosphoserine phosphatase: serB (SPHFLASMR4Y_00909).

## Propanoyl-CoA metabolism, propanoyl-CoA => succinyl-CoA (module M00741, complete in this genome)
1. Propanoyl-CoA => (S)-Methylmalonyl-CoA. ATP + Propanoyl-CoA + HCO3- <=> ADP + Orthophosphate + (S)-Methylmalonyl-CoA (R01859, EC 6.4.1.3). Catalysed by propionyl-CoA carboxylase alpha subunit: accA1 (SPHFLASMR4Y_00814); propionyl-CoA carboxylase beta subunit: pccB (SPHFLASMR4Y_00820).
2. (S)-Methylmalonyl-CoA => (R)-Methylmalonyl-CoA. (R)-Methylmalonyl-CoA <=> (S)-Methylmalonyl-CoA (R02765, EC 5.1.99.1). Catalysed by methylmalonyl-CoA/ethylmalonyl-CoA epimerase: cetB (SPHFLASMR4Y_00818).
3. (R)-Methylmalonyl-CoA <=> Succinyl-CoA (R00833, EC 5.4.99.2). Catalysed by methylmalonyl-CoA mutase: scpA (SPHFLASMR4Y_00816).

## Cysteine biosynthesis, serine => cysteine (module M00021, complete in this genome)
1. L-Serine => O-Acetyl-L-serine. L-Serine + Acetyl-CoA <=> O-Acetyl-L-serine + CoA (R00586, EC 2.3.1.30). Catalysed by serine O-acetyltransferase: cysE (SPHFLASMR4Y_00708).
2. O-Acetyl-L-serine + Hydrogen sulfide => L-Cysteine. O-Acetyl-L-serine + Hydrogen sulfide <=> L-Cysteine + Acetate (R00897, EC 2.5.1.47). Catalysed by cysteine synthase: cysK (SPHFLASMR4Y_00077), cysK (SPHFLASMR4Y_01221), cysK (SPHFLASMR4Y_02686).

## CAM (Crassulacean acid metabolism), light (module M00169, complete in this genome)
1. (S)-Malate <=> Pyruvate + CO2. (S)-Malate + NADP+ <=> Pyruvate + CO2 + NADPH + H+ (R00216, EC 1.1.1.40). Catalysed by malate dehydrogenase (oxaloacetate-decarboxylating)(NADP+): tme (SPHFLASMR4Y_01578).
2. Pyruvate => Phosphoenolpyruvate. ATP + Pyruvate + Orthophosphate <=> AMP + Phosphoenolpyruvate + Diphosphate (R00206, EC 2.7.9.1). Catalysed by pyruvate, orthophosphate dikinase: ppdK (SPHFLASMR4Y_00930).

## Reductive pentose phosphate cycle (Calvin cycle) (module M00165, partly present)
1. CO2 + D-Ribulose 1,5-bisphosphate => 3-Phospho-D-glycerate. Reaction R00024. No gene is listed for this step.
2. 3-Phospho-D-glycerate <=> 3-Phospho-D-glyceroyl phosphate. Reaction R01512 (pgk), as in step 3 of module M00002.
3. 3-Phospho-D-glyceroyl phosphate <=> D-Glyceraldehyde 3-phosphate. Reaction R01061 (gapA), as in step 2 of module M00002.
4. D-Glyceraldehyde 3-phosphate <=> Glycerone phosphate. Reaction R01015 (tpiA), as in step 1 of module M00002.
5. D-Glyceraldehyde 3-phosphate + Glycerone phosphate <=> D-Fructose 1,6-bisphosphate. D-Fructose 1,6-bisphosphate <=> Glycerone phosphate + D-Glyceraldehyde 3-phosphate (R01068, EC 4.1.2.13). Catalysed by fructose-bisphosphate aldolase, class I: fda (SPHFLASMR4Y_01130).
6. D-Fructose 1,6-bisphosphate => D-Fructose 6-phosphate. D-Fructose 1,6-bisphosphate + H2O <=> D-Fructose 6-phosphate + Orthophosphate (R00762, EC 3.1.3.11). Catalysed by fructose-1,6-bisphosphatase II / sedoheptulose-1,7-bisphosphatase: glpX (SPHFLASMR4Y_02885).
7. D-Fructose 6-phosphate + D-Glyceraldehyde 3-phosphate <=> D-Erythrose 4-phosphate + D-Xylulose 5-phosphate. Reaction R01067 (tktA), as in step 1 of module M00007.
8. D-Erythrose 4-phosphate + Glycerone phosphate => Sedoheptulose 1,7-bisphosphate. Sedoheptulose 1,7-bisphosphate <=> Glycerone phosphate + D-Erythrose 4-phosphate (R01829, EC 4.1.2.13). Catalysed by fructose-bisphosphate aldolase, class I: fda.
9. From the product of step 7: D-Erythrose 4-phosphate + D-Fructose 6-phosphate <=> Sedoheptulose 7-phosphate + D-Glyceraldehyde 3-phosphate. Reaction R08575 (tal), as in step 2 of module M00007.
10. From the product of step 8: Sedoheptulose 1,7-bisphosphate => Sedoheptulose 7-phosphate. Sedoheptulose 1,7-bisphosphate + H2O <=> Sedoheptulose 7-phosphate + Orthophosphate (R01845, EC 3.1.3.11, 3.1.3.37). Catalysed by fructose-1,6-bisphosphatase II / sedoheptulose-1,7-bisphosphatase: glpX.
11. Sedoheptulose 7-phosphate + D-Glyceraldehyde 3-phosphate <=> D-Ribose 5-phosphate + D-Xylulose 5-phosphate. Reaction R01641 (tktA), as in step 3 of module M00007.
12. D-Ribose 5-phosphate <=> D-Ribulose 5-phosphate. Reaction R01056 (ywlF), as in step 5 of module M00007.
13. From the product of step 11: D-Xylulose 5-phosphate <=> D-Ribulose 5-phosphate. Reaction R01529 (rpe), as in step 4 of module M00007.
14. D-Ribulose 5-phosphate => D-Ribulose 1,5-bisphosphate. Reaction R01523. No gene is listed for this step.

## Glycolysis (Embden-Meyerhof pathway), glucose => pyruvate (module M00001, partly present)
1. alpha-D-Glucose => alpha-D-Glucose 6-phosphate. Reaction R01786 or R02189 or R09085. No gene is listed for this step.
2. alpha-D-Glucose 6-phosphate <=> D-Fructose 6-phosphate (R13199, EC 5.3.1.9). Catalysed by glucose-6-phosphate isomerase: pgi (SPHFLASMR4Y_00822).
3. D-Fructose 6-phosphate => D-Fructose 1,6-bisphosphate. ATP + D-Fructose 6-phosphate <=> ADP + D-Fructose 1,6-bisphosphate (R00756, EC 2.7.1.11). Catalysed by ATP-dependent phosphofructokinase / diphosphate-dependent phosphofructokinase: pfp (SPHFLASMR4Y_01199).
4. D-Fructose 1,6-bisphosphate <=> Glycerone phosphate + D-Glyceraldehyde 3-phosphate. Reaction R01068 (fda), as in step 5 of module M00165.
5. Glycerone phosphate <=> D-Glyceraldehyde 3-phosphate. Reaction R01015 (tpiA), as in step 1 of module M00002.
6. D-Glyceraldehyde 3-phosphate <=> 3-Phospho-D-glyceroyl phosphate. Reaction R01061 (gapA), as in step 2 of module M00002.
7. 3-Phospho-D-glyceroyl phosphate <=> 3-Phospho-D-glycerate. Reaction R01512 (pgk), as in step 3 of module M00002.
8. 3-Phospho-D-glycerate <=> 2-Phospho-D-glycerate. Reaction R01518 (gpmA), as in step 4 of module M00002.
9. 2-Phospho-D-glycerate <=> Phosphoenolpyruvate. Reaction R00658 (eno), as in step 5 of module M00002.
10. Phosphoenolpyruvate => Pyruvate. Reaction R00200 (ttuE), as in step 6 of module M00002.

## Reductive citrate cycle (Arnon-Buchanan cycle) (module M00173, partly present)
1. Acetyl-CoA <=> Pyruvate. 2 Reduced ferredoxin + Acetyl-CoA + CO2 + 2 H+ <=> 2 Oxidized ferredoxin + Pyruvate + CoA (R01196, EC 1.2.7.11). Catalysed by 2-oxoglutarate/2-oxoacid ferredoxin oxidoreductase subunit alpha: korA; 2-oxoglutarate/2-oxoacid ferredoxin oxidoreductase subunit beta: korB.
2. Pyruvate => Phosphoenolpyruvate. Reaction R00206 (ppdK), as in step 2 of module M00169.
3. Phosphoenolpyruvate => Oxaloacetate. Orthophosphate + Oxaloacetate <=> H2O + Phosphoenolpyruvate + CO2 (R00345, EC 4.1.1.31). Catalysed by phosphoenolpyruvate carboxylase: ppc (SPHFLASMR4Y_01857).
4. Oxaloacetate <=> (S)-Malate. Reaction R00342 (mdh), as in step 10 of module M00009.
5. (S)-Malate <=> Fumarate. Reaction R01082 (fumB, fumC), as in step 9 of module M00009.
6. Fumarate <=> Succinate. Reaction R02164 (sdhA, sdhB, SPHFLASMR4Y_00610, SPHFLASMR4Y_00611), as in step 8 of module M00009.
7. Succinate <=> Succinyl-CoA. Reaction R00405 (sucD, sucC), as in step 7 of module M00009.
8. Succinyl-CoA <=> 2-Oxoglutarate. Reaction R01197 (korA, korB), as in the alternative to steps 4-5 of module M00009.
9. 2-Oxoglutarate <=> Isocitrate. Reaction R00267 (icd), as in step 3 of module M00009.
10. Isocitrate => cis-Aconitate. Reaction R01900 (acn), as in step 2 of module M00009.
11. cis-Aconitate => Citrate. Reaction R01325 (acn), as in step 2 of module M00009.
12. Citrate => (3S)-Citryl-CoA. Reaction R01322. No gene is listed for this step.
13. (3S)-Citryl-CoA => Oxaloacetate + Acetyl-CoA. Reaction R00354. No gene is listed for this step.

## Formaldehyde assimilation, serine pathway (module M00346, partly present)
1. Glycine => L-Serine. 5,10-Methylenetetrahydrofolate + Glycine + H2O <=> Tetrahydrofolate + L-Serine (R00945, EC 2.1.2.1). Catalysed by glycine hydroxymethyltransferase: glyA (SPHFLASMR4Y_01264).
2. L-Serine => Hydroxypyruvate. Reaction R00588. No gene is listed for this step.
3. Hydroxypyruvate => D-Glycerate. Reaction R01388. No gene is listed for this step.
4. D-Glycerate => 2-Phospho-D-glycerate. D-Glycerate + ATP <=> 2-Phospho-D-glycerate + ADP (R08572, EC 2.7.1.165). Catalysed by glycerate 2-kinase: ttuD (SPHFLASMR4Y_01594).
5. 2-Phospho-D-glycerate <=> Phosphoenolpyruvate. Reaction R00658 (eno), as in step 5 of module M00002.
6. Phosphoenolpyruvate => Oxaloacetate. Reaction R00345 (ppc), as in step 3 of module M00173.
7. Oxaloacetate <=> (S)-Malate. Reaction R00342 (mdh), as in step 10 of module M00009.
8. (S)-Malate => L-Malyl-CoA. Reaction R01256. No gene is listed for this step.
9. L-Malyl-CoA <=> Glyoxylate. Reaction R00473. No gene is listed for this step.
10. Glyoxylate => Glycine. Reaction R00588. No gene is listed for this step.

## Further reactions
Acetyl-CoA => Malonyl-CoA. ATP + Acetyl-CoA + HCO3- <=> ADP + Orthophosphate + Malonyl-CoA (R00742, EC 6.4.1.2). Catalysed by acetyl-CoA carboxylase, biotin carboxylase subunit: purT (SPHFLASMR4Y_02641); acetyl-CoA carboxylase carboxyl transferase subunit alpha: accA (SPHFLASMR4Y_00197); acetyl-CoA carboxylase carboxyl transferase subunit beta: accD (SPHFLASMR4Y_01206); acetyl-CoA carboxylase biotin carboxyl carrier protein: accB (SPHFLASMR4Y_02642).
3-Hydroxypropionyl-CoA => Propenoyl-CoA. 3-Hydroxypropionyl-CoA <=> Propenoyl-CoA + H2O (R03045, EC 4.2.1.17). Catalysed by 3-hydroxyacyl-CoA dehydrogenase / enoyl-CoA hydratase / 3-hydroxybutyryl-CoA epimerase: fadJ (SPHFLASMR4Y_02321).
3-Methylfumaryl-CoA => (3S)-Citramalyl-CoA. 3-Methylfumaryl-CoA + H2O <=> (3S)-Citramalyl-CoA (R09282, EC 4.2.1.153). Catalysed by 3-methylfumaryl-CoA hydratase: meh (SPHFLASMR4Y_01388).
Crotonoyl-CoA <=> (S)-3-Hydroxybutanoyl-CoA. (S)-3-Hydroxybutanoyl-CoA <=> Crotonoyl-CoA + H2O (R03026, EC 4.2.1.150, 4.2.1.17). Catalysed by short-chain-enoyl-CoA hydratase: echA8 (SPHFLASMR4Y_00343); 3-hydroxyacyl-CoA dehydrogenase / enoyl-CoA hydratase / 3-hydroxybutyryl-CoA epimerase: fadJ.
(S)-3-Hydroxybutanoyl-CoA <=> Acetoacetyl-CoA. (S)-3-Hydroxybutanoyl-CoA + NAD+ <=> Acetoacetyl-CoA + NADH + H+ (R01975, EC 1.1.1.35). Catalysed by 3-hydroxyacyl-CoA dehydrogenase / enoyl-CoA hydratase / 3-hydroxybutyryl-CoA epimerase: fadJ; 3-hydroxyacyl-CoA dehydrogenase: fadB (SPHFLASMR4Y_00794).
Acetoacetyl-CoA <=> Acetyl-CoA. 2 Acetyl-CoA <=> CoA + Acetoacetyl-CoA (R00238, EC 2.3.1.16, 2.3.1.9). Catalysed by acetyl-CoA C-acetyltransferase: thlA (SPHFLASMR4Y_00673), fadA (SPHFLASMR4Y_00791), fadA (SPHFLASMR4Y_02322), fadA (SPHFLASMR4Y_02675), SPHFLASMR4Y_02685, fadA (SPHFLASMR4Y_02770).
(2S)-Ethylmalonyl-CoA <=> (2R)-Ethylmalonyl-CoA (R09979, EC 5.1.99.1). Catalysed by methylmalonyl-CoA/ethylmalonyl-CoA epimerase: cetB.
Hydrogen peroxide => Oxygen. 2 Hydrogen peroxide <=> Oxygen + 2 H2O (R00009, EC 1.11.1.6). Catalysed by catalase: katE (SPHFLASMR4Y_00534).
D-Glucono-1,5-lactone 6-phosphate => 6-Phospho-D-gluconate. D-Glucono-1,5-lactone 6-phosphate + H2O <=> 6-Phospho-D-gluconate (R02035, EC 3.1.1.31). Catalysed by 6-phosphogluconolactonase: pgl (SPHFLASMR4Y_02671).
Acetate => Acetyl-CoA. ATP + Acetate + CoA <=> AMP + Diphosphate + Acetyl-CoA (R00235, EC 6.2.1.1). Catalysed by acetyl-CoA synthetase: prpE (SPHFLASMR4Y_02846).
10-Formyltetrahydrofolate => 5,10-Methenyltetrahydrofolate. 5,10-Methenyltetrahydrofolate + H2O <=> 10-Formyltetrahydrofolate + H+ (R01655, EC 3.5.4.9). Catalysed by methylenetetrahydrofolate dehydrogenase (NADP+) / methenyltetrahydrofolate cyclohydrolase: folD (SPHFLASMR4Y_01572).
5,10-Methenyltetrahydrofolate => 5,10-Methylenetetrahydrofolate. 5,10-Methylenetetrahydrofolate + NADP+ <=> 5,10-Methenyltetrahydrofolate + NADPH (R01220, EC 1.5.1.5). Catalysed by methylenetetrahydrofolate dehydrogenase (NADP+) / methenyltetrahydrofolate cyclohydrolase: folD.
5,10-Methylenetetrahydrofolate => 5-Methyltetrahydrofolate. 5-Methyltetrahydrofolate + NAD+ <=> 5,10-Methylenetetrahydrofolate + NADH + H+ (R07168, EC 1.5.1.54). Catalysed by methylenetetrahydrofolate reductase (NADH): metF (SPHFLASMR4Y_03318).
3-Oxopropanoate => Acetyl-CoA. 3-Oxopropanoate + CoA + NAD+ <=> Acetyl-CoA + CO2 + NADH + H+ (R00705, EC 1.2.1.18, 1.2.1.27). Catalysed by malonate-semialdehyde dehydrogenase (acetylating) / methylmalonate-semialdehyde dehydrogenase: gabD (SPHFLASMR4Y_00122).
3-Oxopropanoate => Acetyl-CoA. 3-Oxopropanoate + CoA + NADP+ <=> Acetyl-CoA + CO2 + NADPH + H+ (R00706, EC 1.2.1.18). Catalysed by malonate-semialdehyde dehydrogenase (acetylating) / methylmalonate-semialdehyde dehydrogenase: gabD.
Oxaloacetate => Phosphoenolpyruvate. ATP + Oxaloacetate <=> ADP + Phosphoenolpyruvate + CO2 (R00341, EC 4.1.1.49). Catalysed by phosphoenolpyruvate carboxykinase (ATP): pckA (SPHFLASMR4Y_00964).
D-Ribose 5-phosphate <=> 5-Phospho-alpha-D-ribose 1-diphosphate. ATP + D-Ribose 5-phosphate <=> AMP + 5-Phospho-alpha-D-ribose 1-diphosphate (R01049, EC 2.7.6.1). Catalysed by ribose-phosphate pyrophosphokinase: prs (SPHFLASMR4Y_02409).
(Z)-But-2-ene-1,2,3-tricarboxylate <=> (2S,3R)-3-Hydroxybutane-1,2,3-tricarboxylate. (2S,3R)-3-Hydroxybutane-1,2,3-tricarboxylate <=> (Z)-But-2-ene-1,2,3-tricarboxylate + H2O (R04425, EC 4.2.1.99). Catalysed by aconitate hydratase A / 2-methylisocitrate dehydratase: acn.
Pyruvate => Acetyl-CoA. Pyruvate + CoA + NAD+ <=> Acetyl-CoA + CO2 + NADH + H+ (R00209, EC 1.2.1.104). Catalysed by pyruvate dehydrogenase E1 component subunit alpha: acoA (SPHFLASMR4Y_01023); pyruvate dehydrogenase E1 component subunit beta: bfmBAB (SPHFLASMR4Y_01022); dihydrolipoyl dehydrogenase: lpd, gltD, pdhD; pyruvate dehydrogenase E2 component (dihydrolipoyllysine-residue acetyltransferase): pdhC (SPHFLASMR4Y_00806).
(S)-3-Hydroxybutanoyl-CoA <=> Acetoacetyl-CoA. (S)-3-Hydroxybutanoyl-CoA + NADP+ <=> Acetoacetyl-CoA + NADPH + H+ (R01976, EC 1.1.1.157). Catalysed by 3-hydroxybutyryl-CoA dehydrogenase: hbd (SPHFLASMR4Y_01848).
2-Oxoglutarate => Succinyl-CoA. 2-Oxoglutarate + CoA + NAD+ <=> Succinyl-CoA + CO2 + NADH + H+ (R08549, EC 1.2.1.105). Catalysed by 2-oxoglutarate dehydrogenase E1 component: sucA; dihydrolipoyl dehydrogenase: lpd, gltD, pdhD; 2-oxoglutarate dehydrogenase E2 component (dihydrolipoamide succinyltransferase): sucB.
alpha-D-Glucose 6-phosphate <=> beta-D-Fructose 6-phosphate (R02740, EC 5.3.1.9). Catalysed by glucose-6-phosphate isomerase: pgi.
L-Serine => Ammonia + Pyruvate. L-Serine <=> Pyruvate + Ammonia (R00220, EC 4.3.1.17, 4.3.1.19). Catalysed by L-serine dehydratase: sdaB (SPHFLASMR4Y_02174); threonine dehydratase: tdcB (SPHFLASMR4Y_00644), tdcB (SPHFLASMR4Y_00831).
Formaldehyde => Formate. S-Formylglutathione + H2O <=> Formate + Glutathione (R00527, EC 3.1.2.12). Catalysed by S-formylglutathione hydrolase: fghA (SPHFLASMR4Y_01384).
Formaldehyde => Formate. S-(Hydroxymethyl)glutathione + NAD+ <=> S-Formylglutathione + NADH + H+ (R06983, EC 1.1.1.284). Catalysed by S-(hydroxymethyl)glutathione dehydrogenase / alcohol dehydrogenase: flhA (SPHFLASMR4Y_01385), adhD (SPHFLASMR4Y_01400).
D-Glucono-1,5-lactone => D-Gluconic acid. D-Glucono-1,5-lactone + H2O <=> D-Gluconic acid (R01519, EC 3.1.1.17). Catalysed by gluconolactonase: gnl (SPHFLASMR4Y_03063).

## Modules complete in this genome
Serine biosynthesis, glycerate-3P => serine (M00020)
Cysteine biosynthesis, serine => cysteine (M00021)
Citrate cycle, first carbon oxidation, oxaloacetate => 2-oxoglutarate (M00010)
Citrate cycle, second carbon oxidation, 2-oxoglutarate => oxaloacetate (M00011)
Glyoxylate cycle (M00012)
Glycolysis, core module involving three-carbon compounds (M00002)
PRPP biosynthesis, ribose-5P => PRPP (M00005)
Pentose phosphate pathway, non-oxidative phase, fructose-6P => ribose-5P (M00007)
Citrate cycle (TCA cycle, Krebs cycle) (M00009)
Propanoyl-CoA metabolism, propanoyl-CoA => succinyl-CoA (M00741)
Glycine cleavage system (M00621)
CAM (Crassulacean acid metabolism), dark (M00168)
Pyruvate oxidation, pyruvate => acetyl-CoA (M00307)
CAM (Crassulacean acid metabolism), light (M00169)
